NT5074 (franciscozorrilla/melanie_screen_GEMs): Transport
Organism: an organism or community that the file does not name
107 reactions and 76 genes.
The model file names no subsystems; reactions are grouped by the subsystem or pathway that their identifiers have in BiGG, VMH, KEGG or MetaCyc, so a group may be only a fragment of its pathway.

1. 2 Phosphoglycolate transport inout via proton symport
   H+ [extracellular space] + 2-Phosphoglycolate [extracellular space] <=> 2-Phosphoglycolate [cytosol] + H+ [cytosol]

2. 3  AMP transport inout via proton symport
   3'-AMP [extracellular space] + H+ [extracellular space] <=> H+ [cytosol] + 3'-AMP [cytosol]

3. 3  CMP transport in via proton symport
   3'-cmp [extracellular space] + H+ [extracellular space] <=> H+ [cytosol] + 3'-cmp [cytosol]

4. Guanosine 3  phsophate transport inout via proton symport
   3'-GMP [extracellular space] + H+ [extracellular space] <=> H+ [cytosol] + 3'-GMP [cytosol]

5. 3  UMP transport in via proton symport
   3'-UMP [extracellular space] + H+ [extracellular space] <=> H+ [cytosol] + 3'-UMP [cytosol]

6. 4-hydroxy-L-threonine transport
   4-Hydroxy-L-threonine [extracellular space] <=> 4-Hydroxy-L-threonine [periplasm]

7. 5 Methylthio D ribose transport inout via proton symport
   5-Methylthio-D-ribose [extracellular space] + H+ [extracellular space] <=> 5-Methylthio-D-ribose [cytosol] + H+ [cytosol]

8. L arabinitol transport via passive diffusion
   L Arabinitol [extracellular space] <=> L Arabinitol [cytosol]

9. N-Acetyl-D-glucosamine transport via PEP:Pyr PTS
   Phosphoenolpyruvate [cytosol] + N-Acetyl-D-glucosamine [extracellular space] => N-Acetyl-D-glucosamine 6-phosphate [cytosol] + Pyruvate [cytosol]

10. Adenosine transport in via proton symport
   Adenosine [extracellular space] + H+ [extracellular space] => Adenosine [cytosol] + H+ [cytosol]
   Genes: NZ_CP050956_1_170

11. L-alanine transport via ABC system
   ATP [cytosol] + H2O [cytosol] + L-Alanine [extracellular space] => ADP [cytosol] + L-Alanine [cytosol] + H+ [cytosol] + Phosphate [cytosol]
   Genes: NZ_CP050956_1_2982 or NZ_CP050956_1_3384

12. L-arabinose transport via proton symport
   L-Arabinose [extracellular space] + H+ [extracellular space] <=> L-Arabinose [cytosol] + H+ [cytosol]
   Genes: NZ_CP050956_1_1755 or NZ_CP050956_1_2567

13. L-aspartate transport via ABC system, EC 3.6.3.21
   ATP [cytosol] + H2O [cytosol] + L-Aspartate [extracellular space] => ADP [cytosol] + L-Aspartate [cytosol] + H+ [cytosol] + Phosphate [cytosol]
   Genes: NZ_CP050956_1_392

14. Calcium efflux  via ABC system, EC 3.6.3, 3.6.3.8
   ATP [cytosol] + Calcium [cytosol] + H2O [cytosol] => ADP [cytosol] + H+ [cytosol] + Phosphate [cytosol] + Calcium [extracellular space]
   Genes: NZ_CP050956_1_712

15. Cadmium transport out via ABC system, EC 3.6.3.46
   ATP [cytosol] + Cadmium [cytosol] + H2O [cytosol] => ADP [cytosol] + H+ [cytosol] + Phosphate [cytosol] + Cadmium [extracellular space]
   Genes: NZ_CP050956_1_2739

16. Oligo-cellulose (6) transport via ABC system
   ATP [cytosol] + H2O [cytosol] + Cellulose (n=6 repeating units) [extracellular space] => ADP [cytosol] + H+ [cytosol] + Phosphate [cytosol] + Cellulose (n=6 repeating units) [cytosol]

17. Choline transport via ABC system
   ATP [cytosol] + H2O [cytosol] + Choline [extracellular space] => ADP [cytosol] + Choline [cytosol] + H+ [cytosol] + Phosphate [cytosol]
   Genes: NZ_CP050956_1_2982 or NZ_CP050956_1_3872

18. Choline sulfate transport in via ABC system
   ATP [cytosol] + H2O [cytosol] + Choline sulfate [extracellular space] => ADP [cytosol] + H+ [cytosol] + Phosphate [cytosol] + Choline sulfate [cytosol]
   Genes: NZ_CP050956_1_3872

19. L-carnitine transport via ABC system
   ATP [cytosol] + H2O [cytosol] + L-Carnitine [extracellular space] => ADP [cytosol] + L-Carnitine [cytosol] + H+ [cytosol] + Phosphate [cytosol]
   Genes: NZ_CP050956_1_3872

20. Chromate transport out via proton antiport
   H+ [extracellular space] + Chromate [cytosol] => H+ [cytosol] + Chromate [extracellular space]
   Genes: NZ_CP050956_1_1835

21. L cystine transport via ABC system
   ATP [cytosol] + H2O [cytosol] + L-Cystathionine [extracellular space] => ADP [cytosol] + L-Cystathionine [cytosol] + H+ [cytosol] + Phosphate [cytosol]

22. Cytidine transport in via proton symport
   Cytidine [extracellular space] + H+ [extracellular space] => Cytidine [cytosol] + H+ [cytosol]
   Genes: NZ_CP050956_1_170

23. D-alanine transport via proton symport
   D-Alanine [extracellular space] + H+ [extracellular space] <=> D-Alanine [cytosol] + H+ [cytosol]
   Genes: NZ_CP050956_1_1383 or NZ_CP050956_1_3181

24. Dodecanoate transport via proton symport
   Dodecanoate (n-C12:0) [periplasm] + H+ [periplasm] => Dodecanoate (n-C12:0) [cytosol] + H+ [cytosol]

25. Dextrin transport in via proton symport
   H+ [extracellular space] + Dextrin [extracellular space] => H+ [cytosol] + Dextrin [cytosol]

26. D-serine transport via proton symport
   H+ [extracellular space] + D-Serine [extracellular space] <=> H+ [cytosol] + D-Serine [cytosol]
   Genes: NZ_CP050956_1_3181

27. Iron (II) transport via ABC system
   ATP [cytosol] + H2O [cytosol] + Fe2+ [extracellular space] => ADP [cytosol] + Fe2+ [cytosol] + H+ [cytosol] + Phosphate [cytosol]
   Genes: NZ_CP050956_1_3953

28. Iron (III) transport via ABC system, EC 3.6.3.30
   ATP [cytosol] + H2O [cytosol] + Fe3+ [extracellular space] => ADP [cytosol] + Fe3+ [cytosol] + H+ [cytosol] + Phosphate [cytosol]
   Genes: NZ_CP050956_1_17 or NZ_CP050956_1_2200 or (NZ_CP050956_1_17 and NZ_CP050956_1_2200)

29. Iron  III  dicitrate transport via ABC system
   ATP [cytosol] + H2O [cytosol] + 2 Citrate [extracellular space] + Fe3+ [extracellular space] => ADP [cytosol] + 2 Citrate [cytosol] + Fe3+ [cytosol] + H+ [cytosol] + Phosphate [cytosol]
   Genes: NZ_CP050956_1_3460

30. Folate transport via proton simport
   H+ [extracellular space] + Folate [extracellular space] <=> H+ [cytosol] + Folate [cytosol]

31. D galactose transport in via proton symport
   D-Galactose [extracellular space] + H+ [extracellular space] => D-Galactose [cytosol] + H+ [cytosol]
   Genes: NZ_CP050956_1_1755 or NZ_CP050956_1_3028

32. Galactitol transport via PEP:Pyr PTS
   Phosphoenolpyruvate [cytosol] + Galactitol [extracellular space] => Galactitol 1-phosphate [cytosol] + Pyruvate [cytosol]

33. D-galacturonate transport via proton symport, reversible
   D-Galacturonate [extracellular space] + H+ [extracellular space] <=> D-Galacturonate [cytosol] + H+ [cytosol]

34. Gamma butyrobetaine transport in via ABC system
   ATP [cytosol] + H2O [cytosol] + Gamma-butyrobetaine [extracellular space] => ADP [cytosol] + Gamma-butyrobetaine [cytosol] + H+ [cytosol] + Phosphate [cytosol]
   Genes: NZ_CP050956_1_3872

35. D gluconate transport via proton symport
   H+ [extracellular space] + D Gluconate [extracellular space] => H+ [cytosol] + D Gluconate [cytosol]
   Genes: NZ_CP050956_1_3812

36. D-gluconate transport via proton symport, reversible
   D-Gluconate [extracellular space] + H+ [extracellular space] <=> D-Gluconate [cytosol] + H+ [cytosol]
   Genes: NZ_CP050956_1_1616 or NZ_CP050956_1_3812

37. D-glucuronate transport via proton symport, reversible
   D-Glucuronate [extracellular space] + H+ [extracellular space] <=> D-Glucuronate [cytosol] + H+ [cytosol]

38. L-glutamine transport via ABC system, EC 3.6.3.21
   ATP [cytosol] + H2O [cytosol] + L-Glutamine [extracellular space] => ADP [cytosol] + L-Glutamine [cytosol] + H+ [cytosol] + Phosphate [cytosol]
   Genes: NZ_CP050956_1_2107 or NZ_CP050956_1_871

39. L-glutamate transport via ABC system, EC 3.6.3.21
   ATP [cytosol] + H2O [cytosol] + L-Glutamate [extracellular space] => ADP [cytosol] + L-Glutamate [cytosol] + H+ [cytosol] + Phosphate [cytosol]
   Genes: NZ_CP050956_1_2107 or NZ_CP050956_1_392

40. Glucan transport via ATP transporter
   ATP [cytosol] + H2O [cytosol] + Beta-1,3/1,4-glucan (Barley, n=6, Glc beta1->3,4 Glc) [extracellular space] => ADP [cytosol] + H+ [cytosol] + Phosphate [cytosol] + Beta-1,3/1,4-glucan (Barley, n=6, Glc beta1->3,4 Glc) [cytosol]

41. Glucan transport via ATP transporter
   ATP [cytosol] + H2O [cytosol] + Beta-1,3/1,4-glucan (Barley, n=4, Glc beta1->3,4 Glc) [extracellular space] => ADP [cytosol] + H+ [cytosol] + Phosphate [cytosol] + Beta-1,3/1,4-glucan (Barley, n=4, Glc beta1->3,4 Glc) [cytosol]

42. Glycine betaine transport via ABC system
   ATP [cytosol] + H2O [cytosol] + Glycine betaine [extracellular space] => ADP [cytosol] + Glycine betaine [cytosol] + H+ [cytosol] + Phosphate [cytosol]
   Genes: NZ_CP050956_1_3872 or (NZ_CP050956_1_2603 and NZ_CP050956_1_2604) or (NZ_CP050956_1_2603 and NZ_CP050956_1_2604 and NZ_CP050956_1_2605)

43. Glycine betaine transport via proton symport, reversible
   Glycine betaine [extracellular space] + H+ [extracellular space] <=> Glycine betaine [cytosol] + H+ [cytosol]

44. Glycerol transport via uniport (facilitated diffusion)
   Glycerol [extracellular space] => Glycerol [cytosol]
   Genes: NZ_CP050956_1_160

45. Hexadecanoate transport via proton symport
   H+ [periplasm] + Hexadecanoate (n-C16:0) [periplasm] => H+ [cytosol] + Hexadecanoate (n-C16:0) [cytosol]
   Genes: NZ_CP050956_1_757

46. L-histidine transport via ABC system, EC 3.6.3.21
   ATP [cytosol] + H2O [cytosol] + L-Histidine [extracellular space] => ADP [cytosol] + H+ [cytosol] + L-Histidine [cytosol] + Phosphate [cytosol]
   Genes: NZ_CP050956_1_237

47. Indoleacetaldehyde transport  extracellular
   Indole 3 acetaldehyde [cytosol] <=> Indole 3 acetaldehyde [extracellular space]

48. L-isoleucine transport via ABC system
   ATP [cytosol] + H2O [cytosol] + L-Isoleucine [extracellular space] => ADP [cytosol] + H+ [cytosol] + L-Isoleucine [cytosol] + Phosphate [cytosol]
   Genes: NZ_CP050956_1_2982 or NZ_CP050956_1_3384

49. Inositol transport in via proton symport
   H+ [extracellular space] + Myo-Inositol [extracellular space] <=> H+ [cytosol] + Myo-Inositol [cytosol]
   Genes: NZ_CP050956_1_1755

50. Potassium ABC transporter, EC 3.6.3.12
   ATP [cytosol] + H2O [cytosol] + Potassium [extracellular space] => ADP [cytosol] + H+ [cytosol] + Potassium [cytosol] + Phosphate [cytosol]
   Genes: NZ_CP050956_1_2374 or NZ_CP050956_1_2375 or (NZ_CP050956_1_2374 and NZ_CP050956_1_2375) or (NZ_CP050956_1_2373 and NZ_CP050956_1_2374 and NZ_CP050956_1_2375)

51. Cysteate transport via ABC system
   ATP [cytosol] + H2O [cytosol] + L-Cysteate [extracellular space] => ADP [cytosol] + H+ [cytosol] + Phosphate [cytosol] + L-Cysteate [cytosol]
   Genes: NZ_CP050956_1_3750

52. L-leucine transport via ABC system
   ATP [cytosol] + H2O [cytosol] + L-Leucine [extracellular space] => ADP [cytosol] + H+ [cytosol] + L-Leucine [cytosol] + Phosphate [cytosol]
   Genes: NZ_CP050956_1_2982 or NZ_CP050956_1_3384

53. Laminoribiose transport via ABC-transporter
   ATP [cytosol] + H2O [cytosol] + Laminaribiose [extracellular space] => ADP [cytosol] + H+ [cytosol] + Phosphate [cytosol] + Laminaribiose [cytosol]

54. Malate HNa lactate antiporter
   L-Lactate [cytosol] + Sodium [cytosol] + 2 H+ [extracellular space] + L-Malate [extracellular space] => 2 H+ [cytosol] + L-Malate [cytosol] + L-Lactate [extracellular space] + Sodium [extracellular space]
   Genes: NZ_CP050956_1_1196

55. MALTHPabc
   ATP [cytosol] + H2O [cytosol] + Maltoheptaose [extracellular space] => ADP [cytosol] + H+ [cytosol] + Maltoheptaose [cytosol] + Phosphate [cytosol]

56. Mannotetraose transport via ABC transporter
   ATP [cytosol] + H2O [cytosol] + Mannotetraose [extracellular space] => ADP [cytosol] + H+ [cytosol] + Phosphate [cytosol] + Mannotetraose [cytosol]

57. L-methionine transport via ABC system
   ATP [cytosol] + H2O [cytosol] + L-Methionine [extracellular space] => ADP [cytosol] + H+ [cytosol] + L-Methionine [cytosol] + Phosphate [cytosol]
   Genes: NZ_CP050956_1_2107 or NZ_CP050956_1_392 or NZ_CP050956_1_871

58. L methionine S oxide transport via ABC system
   ATP [cytosol] + H2O [cytosol] + L Methionine S oxide [extracellular space] => ADP [cytosol] + H+ [cytosol] + Phosphate [cytosol] + L Methionine S oxide [cytosol]
   Genes: NZ_CP050956_1_392 or NZ_CP050956_1_871

59. L methionine R oxide transport via ABC system
   ATP [cytosol] + H2O [cytosol] + L methionine R oxide [extracellular space] => ADP [cytosol] + H+ [cytosol] + Phosphate [cytosol] + L methionine R oxide [cytosol]
   Genes: NZ_CP050956_1_392 or NZ_CP050956_1_871

60. Magnesium transport via ABC system, EC 3.6.3.2
   ATP [cytosol] + H2O [cytosol] + Magnesium [extracellular space] => ADP [cytosol] + H+ [cytosol] + Magnesium [cytosol] + Phosphate [cytosol]
   Genes: NZ_CP050956_1_3211

61. Magnesium transport in/out via permease (no H+)
   Magnesium [extracellular space] => Magnesium [cytosol]
   Genes: NZ_CP050956_1_1057 or NZ_CP050956_1_3703

62. Manganese transport via ABC system, EC 3.6.3.35
   ATP [cytosol] + H2O [cytosol] + Mn2+ [extracellular space] => ADP [cytosol] + H+ [cytosol] + Mn2+ [cytosol] + Phosphate [cytosol]
   Genes: NZ_CP050956_1_1561 and NZ_CP050956_1_1562 and NZ_CP050956_1_1630

63. Manganese transport in via proton symport
   H+ [extracellular space] + Mn2+ [extracellular space] => H+ [cytosol] + Mn2+ [cytosol]
   Genes: NZ_CP050956_1_3866

64. Molybdate transport via ABC system, EC 3.6.3.29
   ATP [cytosol] + H2O [cytosol] + Molybdate [extracellular space] => ADP [cytosol] + H+ [cytosol] + Molybdate [cytosol] + Phosphate [cytosol]
   Genes: NZ_CP050956_1_2755 or NZ_CP050956_1_3849

65. Methanesulfonate transport via ABC system
   ATP [cytosol] + H2O [cytosol] + Methanesulfonate [extracellular space] => ADP [cytosol] + H+ [cytosol] + Methanesulfonate [cytosol] + Phosphate [cytosol]
   Genes: NZ_CP050956_1_3750

66. NADH: quinone oxidoreductas, NQR-type
   4 H+ [cytosol] + Sodium [cytosol] + Nicotinamide adenine dinucleotide - reduced [cytosol] + Ubiquinone-8 [cytosol] => Nicotinamide adenine dinucleotide [cytosol] + Ubiquinol-8 [cytosol] + 3 H+ [periplasm] + Sodium [periplasm]
   Genes: NZ_CP050956_1_3576 and NZ_CP050956_1_3577 and NZ_CP050956_1_3578 and NZ_CP050956_1_3580 and NZ_CP050956_1_3581

67. Sodium proton antiporter (H:NA is 2)
   Sodium [cytosol] + 2 H+ [extracellular space] => 2 H+ [cytosol] + Sodium [extracellular space]
   Genes: NZ_CP050956_1_3388

68. Nickel transport via ABC system, EC 3.6.3.24
   ATP [cytosol] + H2O [cytosol] + Nickel [extracellular space] => ADP [cytosol] + H+ [cytosol] + Nickel [cytosol] + Phosphate [cytosol]
   Genes: NZ_CP050956_1_3147 or NZ_CP050956_1_392

69. Nitrate transport in via proton symport
   H+ [extracellular space] + Nitrate [extracellular space] => H+ [cytosol] + Nitrate [cytosol]

70. O-antigen unit (O5) translocase
   H+ [periplasm] + Undecaprenyl diphosphate galactose-rhamnose-mannose-abequose-acetyl [cytosol] => H+ [cytosol] + Undecaprenyl diphosphate galactose-rhamnose-mannose-abequose-acetyl [periplasm]

71. O-antigen unit (O5) translocase
   Undecaprenyl diphosphate galactose-rhamnose-mannose-abequose-acetyl [periplasm] => Undecaprenyl diphosphate galactose-rhamnose-mannose-abequose-acetyl [extracellular space]

72. Octadecanoate transport via proton symport
   H+ [periplasm] + Octadecanoate (n-C18:0) [periplasm] => H+ [cytosol] + Octadecanoate (n-C18:0) [cytosol]

73. Octadecenoate transport via proton symport
   H+ [periplasm] + Octadecenoate (n-C18:1) [periplasm] => H+ [cytosol] + Octadecenoate (n-C18:1) [cytosol]

74. PACt2r
   H+ [extracellular space] + Phenylacetic acid [extracellular space] <=> H+ [cytosol] + Phenylacetic acid [cytosol]

75. Pdima translocase
   Phthiocerol dimycocerosate A (Mtb) [cytosol] => Phthiocerol dimycocerosate A (Mtb) [extracellular space]

76. Phosphate transport via ABC system, EC 3.6.3.27
   ATP [cytosol] + H2O [cytosol] + Phosphate [extracellular space] => ADP [cytosol] + H+ [cytosol] + 2 Phosphate [cytosol]
   Genes: NZ_CP050956_1_896 or (NZ_CP050956_1_1064 and NZ_CP050956_1_894 and NZ_CP050956_1_895 and NZ_CP050956_1_896)

77. Phosphate transport in/out via three Na+ symporter
   3 Sodium [extracellular space] + Phosphate [extracellular space] => 3 Sodium [cytosol] + Phosphate [cytosol]
   Genes: NZ_CP050956_1_1635

78. L-proline transport via ABC system
   ATP [cytosol] + H2O [cytosol] + L-Proline [extracellular space] => ADP [cytosol] + H+ [cytosol] + Phosphate [cytosol] + L-Proline [cytosol]
   Genes: NZ_CP050956_1_2982 or (NZ_CP050956_1_2604 and NZ_CP050956_1_871) or (NZ_CP050956_1_2603 and NZ_CP050956_1_2604 and NZ_CP050956_1_2605)

79. Putrescine transport via ABC system, EC 3.6.3.31
   ATP [cytosol] + H2O [cytosol] + Putrescine [extracellular space] => ADP [cytosol] + H+ [cytosol] + Phosphate [cytosol] + Putrescine [cytosol]
   Genes: (NZ_CP050956_1_2982 and NZ_CP050956_1_3048) or (NZ_CP050956_1_3047 and NZ_CP050956_1_3048)

80. Raffinose transport in via proton symport
   H+ [extracellular space] + Raffinose [extracellular space] => H+ [cytosol] + Raffinose [cytosol]

81. D-ribose transport via ABC system, EC 3.6.3.17
   ATP [cytosol] + H2O [cytosol] + D-Ribose [extracellular space] => ADP [cytosol] + H+ [cytosol] + Phosphate [cytosol] + D-Ribose [cytosol]
   Genes: NZ_CP050956_1_3750

82. L-rhamnose transport (ATP-dependent)
   ATP [cytosol] + H2O [cytosol] + L-Rhamnose [extracellular space] => ADP [cytosol] + H+ [cytosol] + Phosphate [cytosol] + L-Rhamnose [cytosol]
   Genes: NZ_CP050956_1_2982

83. Ferredoxin:NAD oxidoreductase ( 2 protons traslocation)
   3 H+ [cytosol] + Nicotinamide adenine dinucleotide [cytosol] + Ferredoxin (reduced form 4:2) [cytosol] => Nicotinamide adenine dinucleotide - reduced [cytosol] + 2 H+ [extracellular space] + Ferredoxin (oxidized form 4:2) [cytosol]
   Genes: NZ_CP050956_1_4203 and NZ_CP050956_1_4204 and NZ_CP050956_1_4205 and NZ_CP050956_1_4206 and NZ_CP050956_1_4207 and NZ_CP050956_1_4208

84. Sulfate transport in via proton symport
   H+ [extracellular space] + Sulfate [extracellular space] => H+ [cytosol] + Sulfate [cytosol]
   Genes: NZ_CP050956_1_1502

85. Spermidine transport via ABC system, EC 3.6.3.31
   ATP [cytosol] + H2O [cytosol] + Spermidine [extracellular space] => ADP [cytosol] + H+ [cytosol] + Phosphate [cytosol] + Spermidine [cytosol]
   Genes: (NZ_CP050956_1_2982 and NZ_CP050956_1_3048) or (NZ_CP050956_1_3047 and NZ_CP050956_1_3048) or (NZ_CP050956_1_3046 and NZ_CP050956_1_3047 and NZ_CP050956_1_3048 and NZ_CP050956_1_3049)

86. Sulfur diffusion
   Sulfur [extracellular space] <=> Sulfur [cytosol]
   Genes: none (spontaneous)

87. Sulfate transport via ABC system, EC 3.6.3.25
   ATP [cytosol] + H2O [cytosol] + Sulfate [extracellular space] => ADP [cytosol] + H+ [cytosol] + Phosphate [cytosol] + Sulfate [cytosol]
   Genes: NZ_CP050956_1_2755 or NZ_CP050956_1_3849 or NZ_CP050956_1_412

88. Taurine transport via ABC system, EC 3.6.3.36
   ATP [cytosol] + H2O [cytosol] + Taurine [extracellular space] => ADP [cytosol] + H+ [cytosol] + Phosphate [cytosol] + Taurine [cytosol]
   Genes: NZ_CP050956_1_3750 or (NZ_CP050956_1_3848 and NZ_CP050956_1_3849)

89. Thymidine transport in via proton symport
   H+ [extracellular space] + Thymidine [extracellular space] => H+ [cytosol] + Thymidine [cytosol]
   Genes: NZ_CP050956_1_170

90. Thymine transport inout via proton symport
   H+ [extracellular space] + Thymine [extracellular space] <=> H+ [cytosol] + Thymine [cytosol]

91. Trehalose transport via PEP:Pyr PTS, EC 2.7.1.69
   Phosphoenolpyruvate [cytosol] + Trehalose [extracellular space] => Pyruvate [cytosol] + Alpha,alpha'-Trehalose 6-phosphate [cytosol]

92. Thiosulfate transport via ABC system, EC 3.6.3.25
   ATP [cytosol] + H2O [cytosol] + Thiosulfate [extracellular space] => ADP [cytosol] + H+ [cytosol] + Phosphate [cytosol] + Thiosulfate [cytosol]
   Genes: NZ_CP050956_1_2755 or NZ_CP050956_1_3849 or NZ_CP050956_1_412

93. Tetradecanoate transport via proton symport
   H+ [periplasm] + Tetradecanoate (n-C14:0) [periplasm] => H+ [cytosol] + Tetradecanoate (n-C14:0) [cytosol]

94. L-valine transport via ABC system
   ATP [cytosol] + H2O [cytosol] + L-Valine [extracellular space] => ADP [cytosol] + H+ [cytosol] + Phosphate [cytosol] + L-Valine [cytosol]
   Genes: NZ_CP050956_1_2982 or NZ_CP050956_1_3384

95. Xanthine transport in via proton symport
   H+ [extracellular space] + Xanthine [extracellular space] => H+ [cytosol] + Xanthine [cytosol]
   Genes: NZ_CP050956_1_4003

96. Xylotriose ABC transport
   ATP [cytosol] + H2O [cytosol] + Xylotriose [extracellular space] => ADP [cytosol] + H+ [cytosol] + Phosphate [cytosol] + Xylotriose [cytosol]

97. D-xylose transport via ABC system
   ATP [cytosol] + H2O [cytosol] + D-Xylose [extracellular space] => ADP [cytosol] + H+ [cytosol] + Phosphate [cytosol] + D-Xylose [cytosol]
   Genes: NZ_CP050956_1_129 and NZ_CP050956_1_3815

98. Oligo-xylan ABC transport
   ATP [cytosol] + H2O [cytosol] + Xylan (4 backbone units, 1 glcur side chain) [extracellular space] => ADP [cytosol] + H+ [cytosol] + Phosphate [cytosol] + Xylan (4 backbone units, 1 glcur side chain) [cytosol]

99. Xylobiose ABC transport
   ATP [cytosol] + H2O [cytosol] + Xylobiose [extracellular space] => ADP [cytosol] + H+ [cytosol] + Phosphate [cytosol] + Xylobiose [cytosol]

100. D-xylose transport in via proton symport
   H+ [extracellular space] + D-Xylose [extracellular space] => H+ [cytosol] + D-Xylose [cytosol]
   Genes: NZ_CP050956_1_1755 or NZ_CP050956_1_3284

101. Zinc transport via ABC system, EC 3.6.3.5
   ATP [cytosol] + H2O [cytosol] + Zinc [extracellular space] => ADP [cytosol] + H+ [cytosol] + Phosphate [cytosol] + Zinc [cytosol]
   Genes: NZ_CP050956_1_412 or (NZ_CP050956_1_1561 and NZ_CP050956_1_1562 and NZ_CP050956_1_1630)

102. Acetoin transport via ABC system
   ATP [cytosol] + H2O [cytosol] + R Acetoin [extracellular space] => ADP [cytosol] + H+ [cytosol] + Phosphate [cytosol] + R Acetoin [cytosol]
   Genes: NZ_CP050956_1_2106 and NZ_CP050956_1_3055 and NZ_CP050956_1_3557

103. Acetoin efflux  via ABC system
   ATP [cytosol] + H2O [cytosol] + R Acetoin [cytosol] => ADP [cytosol] + H+ [cytosol] + Phosphate [cytosol] + R Acetoin [extracellular space]
   Genes: NZ_CP050956_1_2106 and NZ_CP050956_1_3055 and NZ_CP050956_1_3557

104. Cobalt transport via ABC system
   ATP [cytosol] + H2O [cytosol] + Co2+ [extracellular space] => ADP [cytosol] + Co2+ [cytosol] + H+ [cytosol] + Phosphate [cytosol]
   Genes: NZ_CP050956_1_1744 or NZ_CP050956_1_4099

105. Cobalt (Co+2) transport via diffusion (extracellular to cytoplasm)
   Co2+ [cytosol] <=> Co2+ [extracellular space]
   Genes: NZ_CP050956_1_3703

106. Copper transport via ABC system, EC 3.6.3.4
   ATP [cytosol] + H2O [cytosol] + Cu2+ [extracellular space] => ADP [cytosol] + Cu2+ [cytosol] + H+ [cytosol] + Phosphate [cytosol]

107. Copper export via ATPase, EC 3.6.3.4
   ATP [cytosol] + Cu2+ [cytosol] + H2O [cytosol] => ADP [cytosol] + H+ [cytosol] + Phosphate [cytosol] + Cu2+ [extracellular space]
   Genes: NZ_CP050956_1_3371

Genes: NZ_CP050956_1_2106, NZ_CP050956_1_3055, NZ_CP050956_1_3557, NZ_CP050956_1_170, NZ_CP050956_1_2982, NZ_CP050956_1_3384, NZ_CP050956_1_1755, NZ_CP050956_1_2567, NZ_CP050956_1_392, NZ_CP050956_1_712, NZ_CP050956_1_2739, NZ_CP050956_1_3872, NZ_CP050956_1_1744, NZ_CP050956_1_4099, NZ_CP050956_1_3703, NZ_CP050956_1_1835, NZ_CP050956_1_3371, NZ_CP050956_1_1383, NZ_CP050956_1_3181, NZ_CP050956_1_3953, NZ_CP050956_1_17, NZ_CP050956_1_2200, NZ_CP050956_1_3460, NZ_CP050956_1_3028, NZ_CP050956_1_3812, NZ_CP050956_1_1616, NZ_CP050956_1_2107, NZ_CP050956_1_871, NZ_CP050956_1_2603, NZ_CP050956_1_2604, NZ_CP050956_1_2605, NZ_CP050956_1_160, NZ_CP050956_1_757, NZ_CP050956_1_237, NZ_CP050956_1_2374, NZ_CP050956_1_2375, NZ_CP050956_1_2373, NZ_CP050956_1_3750, NZ_CP050956_1_1196, NZ_CP050956_1_3211, NZ_CP050956_1_1057, NZ_CP050956_1_1561, NZ_CP050956_1_1562, NZ_CP050956_1_1630, NZ_CP050956_1_3866, NZ_CP050956_1_2755, NZ_CP050956_1_3849, NZ_CP050956_1_3576, NZ_CP050956_1_3577, NZ_CP050956_1_3578, NZ_CP050956_1_3580, NZ_CP050956_1_3581, NZ_CP050956_1_3388, NZ_CP050956_1_3147, NZ_CP050956_1_896, NZ_CP050956_1_1064, NZ_CP050956_1_894, NZ_CP050956_1_895, NZ_CP050956_1_1635, NZ_CP050956_1_3048, NZ_CP050956_1_3047, NZ_CP050956_1_4203, NZ_CP050956_1_4204, NZ_CP050956_1_4205, NZ_CP050956_1_4206, NZ_CP050956_1_4207, NZ_CP050956_1_4208, NZ_CP050956_1_1502, NZ_CP050956_1_3046, NZ_CP050956_1_3049, NZ_CP050956_1_412, NZ_CP050956_1_3848, NZ_CP050956_1_4003, NZ_CP050956_1_129, NZ_CP050956_1_3815, NZ_CP050956_1_3284